796_or_mb1_mdr_rdr_dp_mb2_lib_bz_fix (JorgeAEP/JorgeEspejel_MasterThesis): Alternate Carbon and Nitrogen source, Nucleotide Metabolism
Organism: an organism or community that the file does not name
4 reactions and 3 genes.
The model file names no subsystems; reactions are grouped by the subsystem or pathway that their identifiers have in BiGG, VMH, KEGG or MetaCyc, so a group may be only a fragment of its pathway.

1. Beta ureidopropionase (BUP)
   3-Ureidoisobutyrate + H2O + 2 H+ → L-3-Amino-isobutanoate + CO2 + Ammonium  (cytosol)

2. Urate oxidase (URO_c), EC 1.7.3.3
   H2O + O2 + Urate → 5-Hydroxyisourate + Hydrogen peroxide + H+  (cytosol)
   Genes: CPMLCC_01776

3. Hydroxyisourate hydrolase (HIUH_c), EC 3.5.2.17
   5-Hydroxyisourate + H2O ⇌ 5-Hydroxy-2-oxo-4-ureido-2,5-dihydro-1H-imidazole-5-carboxylate  (cytosol)
   Genes: CPMLCC_00009

4. 5-Hydroxy-2-oxo-4-ureido-2,5-dihydro-1H-imidazole-5-carboxylate decarboxylase, spontaneous (5HPUDICDC_c)
   5-Hydroxy-2-oxo-4-ureido-2,5-dihydro-1H-imidazole-5-carboxylate + H+ → Allantoin + CO2  (cytosol)
   Genes: CPMLCC_00024